Pentose and glucuronate interconversions in Enterococcus faecalis B4969
Subsystem of AGORA2 Enterococcus faecalis B4969, a genome-scale metabolic model of Enterococcus faecalis B4969, version 2.01. It holds 7 reactions and 9 genes.

reaction | equation | compartment | EC | gene rule | PMID
L-arabinitol:NADP oxidoreductase | L-arabinitol + NADP+ <-> L-arabinose + H+ + NADPH | cytosol | 1.1.1.21 | SQS_RS09675 or SQS_RS12200 | -
D-mannonate hydrolyase | D-Mannonate -> 2-Dehydro-3-deoxy-D-gluconate + H2O | cytosol | 4.2.1.8 | SQS_RS06325 | -
2-dehydro-3-deoxygluconokinase | 2-Dehydro-3-deoxy-D-gluconate + ATP -> 2-Dehydro-3-deoxy-D-gluconate 6-phosphate + ADP + H+ | cytosol | 2.7.1.178, 2.7.1.45 | SQS_RS08025 or SQS_RS17620 | -
L-ribulose-5-phosphate 3-epimerase | L-Ribulose 5-phosphate <-> L-Xylulose 5-phosphate | cytosol | 5.1.3.22, 5.-.-.- | 1157411.3.3006_38.peg | -
L-ribulose-phosphate 4-epimerase | L-Ribulose 5-phosphate <-> D-xylulose 5-phosphate(2-) | cytosol | 5.1.3.4 | SQS_RS12170 | -
Rhamnulokinase | ATP + L-xylulose <-> ADP + H+ + L-Xylulose 1-phosphate | cytosol | 2.7.1.5 | SQS_RS08065 | -
xylose isomerase | aldehydo-D-xylose <-> D-xylulose | cytosol | 5.3.1.5 | SQS_RS09325 | -

Genes: SQS_RS09675, SQS_RS12200, SQS_RS08025, SQS_RS17620, SQS_RS06325, 1157411.3.3006_38.peg, SQS_RS12170, SQS_RS08065, SQS_RS09325